Sesquiterpenoid and triterpenoid biosynthesis in Oenococcus oeni (strain ATCC BAA-331 / PSU-1)
Subsystem of Path2Models BMID000000141022, a genome-scale metabolic model of Oenococcus oeni (strain ATCC BAA-331 / PSU-1). It holds 3 reactions and 1 gene.
The model assigns no subsystems; reactions are grouped by the KEGG pathway of their KEGG reaction, so a group may be only a fragment of its pathway. Arrows are two-way because the pipeline did not curate directions.

- 2 Farnesyl diphosphate <=> diphosphate(3-) + presqualene diphosphate in the intracellular. farnesyl-diphosphate:farnesyl-diphosphate farnesyltransferase (EC 2.5.1.-, 2.5.1.103, 2.5.1.21, 2.5.1.96), encoded by MetaCyc_GHNL_64_MONOMER.
- H(+) + presqualene diphosphate + NADPH <=> diphosphate(3-) + squalene + NADP(+) in the intracellular. presqualene-diphosphate diphosphate-lyase (reducing, squalene-forming) (EC 1.3.1.-, 1.3.1.96, 2.5.1.21), encoded by MetaCyc_GHNL_64_MONOMER.
- H(+) + (2E,6E)-farnesal + NADPH <=> (2E,6E)-farnesol + NADP(+) in the intracellular. 2-trans,6-trans-farnesol:NADP+ 1-oxidoreductase (EC 1.1.1.216), no gene assigned.